Path2Models BMID000000141071: Biosynthesis of vancomycin group antibiotics
Organism: Corynebacterium efficiens (strain DSM 44549 / YS-314 / AJ 12310 / JCM 11189 / NBRC 100395)
1 reaction and 2 genes.
The model assigns no subsystems; reactions are grouped by the KEGG pathway of their KEGG reaction, so a group may be only a fragment of its pathway. Arrows are two-way because the pipeline did not curate directions.

- H2O + dTDP-4-dehydro-6-deoxy-alpha-D-glucose <-> dTDP-alpha-D-glucose in the intracellular. dTDPglucose 4,6-hydro-lyase (EC 4.2.1.46), encoded by CE0344 or MetaCyc_GJW8_355_MONOMER.

Genes: CE0344, MetaCyc_GJW8_355_MONOMER